Peptide metabolism in Homo sapiens (part 1 of 2)
Subsystem of blankName (saracardoso/Metabolic_Models), a genome-scale metabolic model of Homo sapiens. It holds 242 reactions.

reaction | equation | compartment | EC | gene rule | PMID
Metabolism (Formation/Degradation) of AlaArgCys | 2 H2O + Alanyl-Arginyl-Cysteine -> alanine + arginine + cysteine | cytosol | - | - | - Closed in the default model.
Metabolism (Formation/Degradation) of ArgAlaAla | arginine + D-alanyl-D-alanine -> H2O + Arginyl-Alanyl-Alanine | cytosol | - | - | - Closed in the default model.
Metabolism (Formation/Degradation) of ArgGlyGly | arginine + Glycyl-Glycine -> H2O + Arginyl-Glycyl-Glycine | cytosol | - | - | - Closed in the default model.
Metabolism (Formation/Degradation) of AlaArgGly | 2 H2O + Alanyl-Arginyl-Glycine -> alanine + arginine + glycine | cytosol | - | - | - Closed in the default model.
Metabolism (Formation/Degradation) of AlaAsnLeu | 2 H2O + Alanyl-Asparaginyl-Leucine -> alanine + asparagine + leucine | cytosol | - | - | - Closed in the default model.
Metabolism (Formation/Degradation) of AlaGlyLys | 2 H2O + Alanyl-Glycyl-Lysine -> alanine + glycine + lysine | cytosol | - | - | - Closed in the default model.
Metabolism (Formation/Degradation) of AlaHisAla | 2 H2O + Alanyl-Histidyl-Alanine -> 2 alanine + histidine | cytosol | - | - | - Closed in the default model.
Metabolism (Formation/Degradation) of AlaLysThr | 2 H2O + Alanyl-Lysine-Threonine -> alanine + lysine + threonine | cytosol | - | - | - Closed in the default model.
Metabolism (Formation/Degradation) of ArgAlaPhe | 2 H2O + Arginyl-Alanine-Phenylalanine -> alanine + arginine + phenylalanine | cytosol | - | - | - Closed in the default model.
Metabolism (Formation/Degradation) of ArgAlaThr | 2 H2O + Arginyl-Alanyl-Threonine -> alanine + arginine + threonine | cytosol | - | - | - Closed in the default model.
Metabolism (Formation/Degradation) of ArgArg | H2O + Arginyl-Arginine -> 2 arginine | cytosol | - | - | - Closed in the default model.
Metabolism (Formation/Degradation) of ArgArgLys | 2 H2O + Arginyl-Arginyl-Lysine -> 2 arginine + lysine | cytosol | - | - | - Closed in the default model.
Metabolism (Formation/Degradation) of ArgArgMet | 2 H2O + Arginyl-Arginyl-Metheonine -> 2 arginine + methionine | cytosol | - | - | - Closed in the default model.
Metabolism (Formation/Degradation) of ArgCysGly | 2 H2O + Arginyl-Cystinyl-Glycine -> arginine + cysteine + glycine | cytosol | - | - | - Closed in the default model.
Metabolism (Formation/Degradation) of ArgCysSer | 2 H2O + Arginyl-Cystinyl-Serine -> arginine + cysteine + serine | cytosol | - | - | - Closed in the default model.
Metabolism (Formation/Degradation) of ArgGluGlu | 2 H2O + Arginyl-Glutamyl-Glutamate -> arginine + 2 glutamate | cytosol | - | - | - Closed in the default model.
Metabolism (Formation/Degradation) of ArgGluPro | 2 H2O + Arginyl-Glutamyl-Proline -> arginine + glutamate + proline | cytosol | - | - | - Closed in the default model.
Metabolism (Formation/Degradation) of ArgHisThr | 2 H2O + Arginyl-Histidyl-Threonine -> arginine + histidine + threonine | cytosol | - | - | - Closed in the default model.
Metabolism (Formation/Degradation) of ArgLeuPhe | 2 H2O + Arginyl-Leucyl-Phenylalanine -> arginine + leucine + phenylalanine | cytosol | - | - | - Closed in the default model.
Metabolism (Formation/Degradation) of ArgLysAsp | 2 H2O + Arginyl-Lysyl-Aspartate -> arginine + aspartate + lysine | cytosol | - | - | - Closed in the default model.
Metabolism (Formation/Degradation) of ArgPheArg | 2 H2O + Arginyl-Phenylalanine-Arginine -> 2 arginine + phenylalanine | cytosol | - | - | - Closed in the default model.
Metabolism (Formation/Degradation) of ArgProMet | 2 H2O + Arginyl-Prolyl-Methionine -> arginine + methionine + proline | cytosol | - | - | - Closed in the default model.
Metabolism (Formation/Degradation) of ArgProThr | 2 H2O + Arginyl-Prolyl-Threonine -> arginine + proline + threonine | cytosol | - | - | - Closed in the default model.
Metabolism (Formation/Degradation) of ArgSerSer | 2 H2O + Arginyl-Seryl-Serine -> arginine + 2 serine | cytosol | - | - | - Closed in the default model.
Metabolism (Formation/Degradation) of ArgtyrVal | 2 H2O + Argtyrval -> arginine + tyrosine + valine | cytosol | - | - | - Closed in the default model.
Metabolism (Formation/Degradation) of ArgValCys | 2 H2O + Arginyl-Valyl-Cysteine -> arginine + cysteine + valine | cytosol | - | - | - Closed in the default model.
Metabolism (Formation/Degradation) of ArgValTrp | 2 H2O + Arginyl-Valyl-Tryptophan -> arginine + tryptophan + valine | cytosol | - | - | - Closed in the default model.
Metabolism (Formation/Degradation) of TrpGlnGln | 2 H2O + Tryptophanyl-Glutaminyl-Glutamine <-> 2 glutamine + tryptophan | cytosol | - | - | -
Metabolism (Formation/Degradation) of TrpGlyLeu | tryptophan + Glycylleucine -> H2O + Tryptophanyl-Glycyl-Leucine | cytosol | - | - | - Closed in the default model.
Metabolism (Formation/Degradation) of TrpGlyPhe | tryptophan + Glycyl-Phenylalanine -> H2O + Tryptophanyl-Glycyl-Phenylalanine | cytosol | - | - | - Closed in the default model.
Metabolism (Formation/Degradation) of TrpProGly | tryptophan + L-Prolinylglycine -> H+ + H2O + Tryptophanyl-Prolyl-Glycine | cytosol | - | - | - Closed in the default model.
Metabolism (Formation/Degradation) of AsnAsnArg | 2 H2O + Asparaginyl-Asparaginyl-Arginine -> arginine + 2 asparagine | cytosol | - | - | - Closed in the default model.
Metabolism (Formation/Degradation) of AsnCysCys | 2 H2O + Asparaginyl-Cysteinyl-Cysteine -> asparagine + 2 cysteine | cytosol | - | - | - Closed in the default model.
Metabolism (Formation/Degradation) of AsnMetPro | 2 H2O + Asparaginyl-Methionyl-Proline -> asparagine + methionine + proline | cytosol | - | - | - Closed in the default model.
Metabolism (Formation/Degradation) of AsnPheAsp | 2 H2O + Asparaginyl-Phenylalanyl-Aspartate -> asparagine + aspartate + phenylalanine | cytosol | - | - | - Closed in the default model.
Metabolism (Formation/Degradation) of AsnPheCys | 2 H2O + Asparaginyl-Phenylalanyl-Cysteine -> asparagine + cysteine + phenylalanine | cytosol | - | - | - Closed in the default model.
Metabolism (Formation/Degradation) of AsntyrGly | 2 H2O + Asparaginyl-Tyrosyl-Glycine -> asparagine + glycine + tyrosine | cytosol | - | - | - Closed in the default model.
Metabolism (Formation/Degradation) of AsntyrPhe | 2 H2O + Asparaginyl-Tyrosyl-Phenylalanine -> asparagine + phenylalanine + tyrosine | cytosol | - | - | - Closed in the default model.
Metabolism (Formation/Degradation) of AsntyrThr | 2 H2O + Asparaginyl-Tyrosyl-Threonine -> asparagine + threonine + tyrosine | cytosol | - | - | - Closed in the default model.
Metabolism (Formation/Degradation) of AspAlaArg | 2 H2O + Asparaginyl-Alanyl-Arginine -> alanine + arginine + aspartate | cytosol | - | - | - Closed in the default model.
Metabolism (Formation/Degradation) of AspAsnGlu | 2 H2O + Aspartyl-Asparaginyl-Glutamate -> asparagine + aspartate + glutamate | cytosol | - | - | - Closed in the default model.
Metabolism (Formation/Degradation) of AspGlu | H2O + Aspartyl-Glutamate -> aspartate + glutamate | cytosol | - | - | - Closed in the default model.
Metabolism (Formation/Degradation) of AspGluPro | 2 H2O + Aspartyl-Glutamyl-Proline -> aspartate + glutamate + proline | cytosol | - | - | - Closed in the default model.
Metabolism (Formation/Degradation) of AspGluTrp | 2 H2O + Aspartyl-Glutamyl-Tryptophan -> aspartate + glutamate + tryptophan | cytosol | - | - | - Closed in the default model.
Metabolism (Formation/Degradation) of AspHisCys | 2 H2O + Aspartyl-Histidyl-Cysteine -> aspartate + cysteine + histidine | cytosol | - | - | - Closed in the default model.
Metabolism (Formation/Degradation) of AspHisPro | 2 H2O + Aspartyl-Histidyl-Proline -> aspartate + histidine + proline | cytosol | - | - | - Closed in the default model.
Metabolism (Formation/Degradation) of AspLysGlu | 2 H2O + Aspartyl-Lysyl-Glutamate -> aspartate + glutamate + lysine | cytosol | - | - | - Closed in the default model.
Metabolism (Formation/Degradation) of AspLysHis | 2 H2O + Aspartyl-Lysyl-Histidine -> aspartate + histidine + lysine | cytosol | - | - | - Closed in the default model.
Metabolism (Formation/Degradation) of AspMetAsp | 2 H2O + Aspartyl-Methionyl-Aspartate -> 2 aspartate + methionine | cytosol | - | - | - Closed in the default model.
Metabolism (Formation/Degradation) of AspProLys | 2 H2O + Aspartyl-Prolyl-Lysine -> aspartate + lysine + proline | cytosol | - | - | - Closed in the default model.
Metabolism (Formation/Degradation) of AspValAsn | 2 H2O + Aspartyl-Valyl-Asparagine -> asparagine + aspartate + valine | cytosol | - | - | - Closed in the default model.
Metabolism (Formation/Degradation) of CysAsnMet | 2 H2O + Cystyl-Asparaginyl-Methionine -> asparagine + cysteine + methionine | cytosol | - | - | - Closed in the default model.
Metabolism (Formation/Degradation) of CysAspPhe | 2 H2O + Cystyl-Aspartyl-Phenylalanine -> aspartate + cysteine + phenylalanine | cytosol | - | - | - Closed in the default model.
Metabolism (Formation/Degradation) of CysCys | H2O + Cystyl-Cysteine -> 2 cysteine | cytosol | - | - | - Closed in the default model.
Metabolism (Formation/Degradation) of CysGlnMet | 2 H2O + Cystyl-Glutaminyl-Methionine -> cysteine + glutamine + methionine | cytosol | - | - | - Closed in the default model.
Metabolism (Formation/Degradation) of CysGluHis | 2 H2O + Cystyl-Glutamyl-Histidine -> cysteine + glutamate + histidine | cytosol | - | - | - Closed in the default model.
Metabolism (Formation/Degradation) of CysGluTrp | 2 H2O + Cystyl-Glutamyl-Tryptophan -> cysteine + glutamate + tryptophan | cytosol | - | - | - Closed in the default model.
Metabolism (Formation/Degradation) of CysLeuThr | 2 H2O + Cystyl-Leucyl-Threonine -> cysteine + leucine + threonine | cytosol | - | - | - Closed in the default model.
Metabolism (Formation/Degradation) of CysSerMet | 2 H2O + Cystyl-Seryl-Methionine -> cysteine + methionine + serine | cytosol | - | - | - Closed in the default model.
Metabolism (Formation/Degradation) of CystyrAsn | 2 H2O + Cystyl-Tyrosyl-Asparagine -> asparagine + cysteine + tyrosine | cytosol | - | - | - Closed in the default model.
Metabolism (Formation/Degradation) of GlnAsnGln | 2 H2O + Glutaminyl-Asparaginyl-Glutamine -> asparagine + 2 glutamine | cytosol | - | - | - Closed in the default model.
Metabolism (Formation/Degradation) of GlnHisHis | 2 H2O + Glutaminyl-Histidyl-Histidine -> glutamine + 2 histidine | cytosol | - | - | - Closed in the default model.
Metabolism (Formation/Degradation) of GlnHisLys | 2 H2O + Glutaminyl-Histidyl-Lysine -> glutamine + histidine + lysine | cytosol | - | - | - Closed in the default model.
Metabolism (Formation/Degradation) of GlnLysLys | 2 H2O + Glutaminyl-Lysyl-Lysine -> glutamine + 2 lysine | cytosol | - | - | - Closed in the default model.
Metabolism (Formation/Degradation) of GlnLysTrp | 2 H2O + Glutaminyl-Lysyl-Tryptophan -> glutamine + lysine + tryptophan | cytosol | - | - | - Closed in the default model.
Metabolism (Formation/Degradation) of GlnProGlu | 2 H2O + Glutaminyl-Prolyl-Glutamate -> glutamate + glutamine + proline | cytosol | - | - | - Closed in the default model.
Metabolism (Formation/Degradation) of GlnTrpGlu | 2 H2O + Glutaminyl-Tryptophanyl-Glutamate -> glutamate + glutamine + tryptophan | cytosol | - | - | - Closed in the default model.
Metabolism (Formation/Degradation) of GlntyrLeu | 2 H2O + Glutaminyl-Tyrosyl-Leucine -> glutamine + leucine + tyrosine | cytosol | - | - | - Closed in the default model.
Metabolism (Formation/Degradation) of GluArgLeu | 2 H2O + Glutaminyl-Arginyl-Leucine -> arginine + glutamate + leucine | cytosol | - | - | - Closed in the default model.
Metabolism (Formation/Degradation) of GluAsnLeu | 2 H2O + Glutaminyl-Asparaginyl-Leucine -> asparagine + glutamate + leucine | cytosol | - | - | - Closed in the default model.
Metabolism (Formation/Degradation) of GluGlu | H2O + Glutamyl-Glutamate -> 2 glutamate | cytosol | - | - | - Closed in the default model.
Metabolism (Formation/Degradation) of GluIleLys | 2 H2O + Glutamyl-Isoleucyl-Lysine -> glutamate + isoleucine + lysine | cytosol | - | - | - Closed in the default model.
Metabolism (Formation/Degradation) of GluLeu | H2O + Glutamyl-Leucine -> glutamate + leucine | cytosol | - | - | - Closed in the default model.
Metabolism (Formation/Degradation) of GluMet | H2O + Glutamyl-Methionine -> glutamate + methionine | cytosol | - | - | - Closed in the default model.
Metabolism (Formation/Degradation) of GluMetHis | 2 H2O + Glutamyl-Methioninyl-Histidine -> glutamate + histidine + methionine | cytosol | - | - | - Closed in the default model.
Metabolism (Formation/Degradation) of GluThr | H2O + Glutamyl-Threonine -> glutamate + threonine | cytosol | - | - | - Closed in the default model.
Metabolism (Formation/Degradation) of GluThrLys | 2 H2O + Glutamyl-Threonyl-Lysine -> glutamate + lysine + threonine | cytosol | - | - | - Closed in the default model.
Metabolism (Formation/Degradation) of GluTrpAla | 2 H2O + Glutamyl-Tryptophanyl-Alanine -> alanine + glutamate + tryptophan | cytosol | - | - | - Closed in the default model.
Metabolism (Formation/Degradation) of GlyHisAsn | 2 H2O + Glycyl-Histidyl-Asparagine -> asparagine + glycine + histidine | cytosol | - | - | - Closed in the default model.
Metabolism (Formation/Degradation) of GlyHisLys | 2 H2O + Glycyl-Histidyl-Lysine -> glycine + histidine + lysine | cytosol | - | - | - Closed in the default model.
Metabolism (Formation/Degradation) of GlyLysCys | 2 H2O + Glycyl-Lysyl-Cysteine -> cysteine + glycine + lysine | cytosol | - | - | - Closed in the default model.
Metabolism (Formation/Degradation) of GlyLysPhe | 2 H2O + Glycyl-Lysyl-Phenylalanine -> glycine + lysine + phenylalanine | cytosol | - | - | - Closed in the default model.
Metabolism (Formation/Degradation) of GlytyrLys | 2 H2O + Glycyl-Tyrosyl-Lysine -> glycine + lysine + tyrosine | cytosol | - | - | - Closed in the default model.
Metabolism (Formation/Degradation) of GlyValHis | 2 H2O + Glycyl-Valyl-Histidine -> glycine + histidine + valine | cytosol | - | - | - Closed in the default model.
Metabolism (Formation/Degradation) of HisArgCys | 2 H2O + Histidyl-Arginyl-Cysteine -> arginine + cysteine + histidine | cytosol | - | - | - Closed in the default model.
Metabolism (Formation/Degradation) of HisArgSer | 2 H2O + Histidyl-Arginyl-Serine -> arginine + histidine + serine | cytosol | - | - | - Closed in the default model.
Metabolism (Formation/Degradation) of HisAsp | H2O + Histidyl-Aspartate -> aspartate + histidine | cytosol | - | - | - Closed in the default model.
Metabolism (Formation/Degradation) of HisCysCys | 2 H2O + Histidyl-Cystyl-Cysteine -> 2 cysteine + histidine | cytosol | - | - | - Closed in the default model.
Metabolism (Formation/Degradation) of HisGlnAla | 2 H2O + Histidyl-Glutaminyl-Alanine -> alanine + glutamine + histidine | cytosol | - | - | - Closed in the default model.
Metabolism (Formation/Degradation) of HisGlu | H2O + Histidyl-Glutamate -> glutamate + histidine | cytosol | - | - | - Closed in the default model.
Metabolism (Formation/Degradation) of HisGluGln | 2 H2O + Histidyl-Glutamyl-Glutamine -> glutamate + glutamine + histidine | cytosol | - | - | - Closed in the default model.
Metabolism (Formation/Degradation) of HisGlyLys | 2 H2O + Histidyl-Lysyl-Lysine -> glycine + histidine + lysine | cytosol | - | - | - Closed in the default model.
Metabolism (Formation/Degradation) of HisHisLys | 2 H2O + Histidyl-Histidyl-Lysine -> 2 histidine + lysine | cytosol | - | - | - Closed in the default model.
Metabolism (Formation/Degradation) of HisLysAla | 2 H2O + Histidyl-Lysyl-Alanine -> alanine + histidine + lysine | cytosol | - | - | - Closed in the default model.
Metabolism (Formation/Degradation) of HisLysGlu | 2 H2O + Histidyl-Lysyl-Glutamate -> glutamate + histidine + lysine | cytosol | - | - | - Closed in the default model.
Metabolism (Formation/Degradation) of HisLysIle | 2 H2O + Histidyl-Lysyl-Isoleucine -> histidine + isoleucine + lysine | cytosol | - | - | - Closed in the default model.
Metabolism (Formation/Degradation) of HisLysThr | 2 H2O + Histidyl-Lysyl-Threonine -> histidine + lysine + threonine | cytosol | - | - | - Closed in the default model.
Metabolism (Formation/Degradation) of HisLysVal | 2 H2O + Histidyl-Lysyl-Valine -> histidine + lysine + valine | cytosol | - | - | - Closed in the default model.
Metabolism (Formation/Degradation) of HisMet | H2O + Histidyl-Methionine -> histidine + methionine | cytosol | - | - | - Closed in the default model.
Metabolism (Formation/Degradation) of HisMetGln | 2 H2O + Histidyl-Methionyl-Glutamine -> glutamine + histidine + methionine | cytosol | - | - | - Closed in the default model.
Metabolism (Formation/Degradation) of HisPheArg | 2 H2O + Histidyl-Phenylalanyl-Arginine -> arginine + histidine + phenylalanine | cytosol | - | - | - Closed in the default model.
Metabolism (Formation/Degradation) of HisProLys | 2 H2O + Histidyl-Prolyl-Lysine -> histidine + lysine + proline | cytosol | - | - | - Closed in the default model.
Metabolism (Formation/Degradation) of HisTrpHis | 2 H2O + Histidyl-Tryptophanyl-Histidine -> 2 histidine + tryptophan | cytosol | - | - | - Closed in the default model.
Metabolism (Formation/Degradation) of IleArgIle | 2 H2O + Isoleucyl-Arginyl-Isoleucine -> arginine + 2 isoleucine | cytosol | - | - | - Closed in the default model.
Metabolism (Formation/Degradation) of IleAsnHis | 2 H2O + Isoleucyl-Asparaginyl-Histidine -> asparagine + histidine + isoleucine | cytosol | - | - | - Closed in the default model.
Metabolism (Formation/Degradation) of IleAsp | H2O + Isolecyl-Aspartate -> aspartate + isoleucine | cytosol | - | - | - Closed in the default model.
Metabolism (Formation/Degradation) of IleGlnGlu | 2 H2O + Isolecyl-Glutaminyl-Glutamate -> glutamate + glutamine + isoleucine | cytosol | - | - | - Closed in the default model.
Metabolism (Formation/Degradation) of IleGlyArg | 2 H2O + Isolecyl-Glycyl-Arginine -> arginine + glycine + isoleucine | cytosol | - | - | - Closed in the default model.
Metabolism (Formation/Degradation) of IleProLys | 2 H2O + Isolecyl-Prolyl-Lysine -> isoleucine + lysine + proline | cytosol | - | - | - Closed in the default model.
Metabolism (Formation/Degradation) of IleSerArg | 2 H2O + Isolecyl-Seryl-Arginine -> arginine + isoleucine + serine | cytosol | - | - | - Closed in the default model.
Metabolism (Formation/Degradation) of IleTrptyr | 2 H2O + Isolecyl-Tryptophanyl-Tyrosine -> isoleucine + tryptophan + tyrosine | cytosol | - | - | - Closed in the default model.
Metabolism (Formation/Degradation) of LeuAlaArg | 2 H2O + Leucyl-Alanyl-Arginine -> alanine + arginine + leucine | cytosol | - | - | - Closed in the default model.
Metabolism (Formation/Degradation) of LeuAsnAsp | 2 H2O + Leucyl-Asparaginyl-Aspartate -> asparagine + aspartate + leucine | cytosol | - | - | - Closed in the default model.
Metabolism (Formation/Degradation) of LeuAspLys | 2 H2O + Leucyl-Aspartyl-Lysine -> aspartate + leucine + lysine | cytosol | - | - | - Closed in the default model.
Metabolism (Formation/Degradation) of LeuLeuTrp | 2 H2O + Leucyl-Leucyl-Tryptophan -> 2 leucine + tryptophan | cytosol | - | - | - Closed in the default model.
Metabolism (Formation/Degradation) of LeuPro | H2O + Leucyl-Proline -> leucine + proline | cytosol | - | - | - Closed in the default model.
Metabolism (Formation/Degradation) of LeuProArg | 2 H2O + Leucyl-Prolyl-Arginine -> arginine + leucine + proline | cytosol | - | - | - Closed in the default model.
Metabolism (Formation/Degradation) of LeuSerTrp | 2 H2O + Leucyl-Seryl-Tryptophan -> leucine + serine + tryptophan | cytosol | - | - | - Closed in the default model.
Metabolism (Formation/Degradation) of LeuTrp | H2O + Leucyl-Tryptophan -> leucine + tryptophan | cytosol | - | - | - Closed in the default model.
Metabolism (Formation/Degradation) of LeuTrpArg | 2 H2O + Leucyl-Tryptophanyl-Arginine -> arginine + leucine + tryptophan | cytosol | - | - | - Closed in the default model.
Metabolism (Formation/Degradation) of Leutyrtyr | 2 H2O + Leucyl-Tyrosyl-Tyrosine -> leucine + 2 tyrosine | cytosol | - | - | - Closed in the default model.
Metabolism (Formation/Degradation) of LeuVal | H2O + Leucyl-Valine -> leucine + valine | cytosol | - | - | - Closed in the default model.